Glyoxylate and dicarboxylate metabolism in Saccharomyces cerevisiae S288C
Subsystem of The Consensus Genome-Scale Metabolic Model of Yeast (hongzhonglu/digital_cell_course), a genome-scale metabolic model of Saccharomyces cerevisiae S288C. It holds 6 reactions and 2 genes.

reaction | equation | compartment | EC | gene rule | PMID
catalase | 2 hydrogen peroxide → 2 H2O + oxygen | cytoplasm | 1.11.1.6 | CTT1 [YGR088W] | 3536508
formate dehydrogenase | formate + NAD → CO2 + NADH | cytoplasm | 1.2.1.2 | FDH1 [YOR388C] | -
2-phosphoglycolate phosphohydrolase | H2O + 2-phosphoglycolate → phosphate + glycolate | cytoplasm | 3.1.3.18 | - | -
3-oxalomalate glyoxylate-lyase (oxaloacetate-forming) | 3-oxalomalate(3-) ⇌ glyoxylate + oxaloacetate | cytoplasm | 4.1.3.13 | - | -
seed:rxn00681 | CoA + H+ + 2-hydroxyglutarate ⇌ glyoxylate + H2O + propionyl-CoA | cytoplasm | - | - | -
malate/beta-methylmalate synthase | glyoxylate + H2O + propionyl-CoA → CoA + H+ + (2R,3S)-3-methylmalate | cytoplasm | 2.3.3.- | - | -

Genes: CTT1, FDH1